1382925.3 (emmamglass/reconstructor): Inositol phosphate metabolism
Organism: Helicobacter pylori oki673
3 reactions and 1 gene.
The model file names no subsystems; reactions are grouped by the subsystem or pathway that their identifiers have in BiGG, VMH, KEGG or MetaCyc, so a group may be only a fragment of its pathway.
Gene identifiers with a prefix, such as brz:CFK38_02575, appear to be sequence matches in KEGG and can belong to other species.

1. D-Chiro-Inositol:Nad+ Oxidoreductase (rxn16798_c), EC 1.1.1.18, 1.1.1.369
   (+)-chiro-inositol + NAD ⇌ (2R,3R,4S,5S,6R)-2,3,4,5,6-pentahydroxycyclohexanone + NADH + H+  (cytosol)
   Genes: brz:CFK38_02575

2. CDPdiacylglycerol:myo-inositol 3-phosphatidyltransferase (rxn06046_c), EC 2.7.8.11
   L-Inositol + CDP-diacylglycerol ⇌ 1-Phosphatidyl-myo-inositol + CMP + H+  (cytosol)

3. 1-Phosphatidyl-D-myo-inositol inositolphosphohydrolase (rxn06362_c), EC 3.1.4.3, 4.6.1.13
   H2O + 1-Phosphatidyl-myo-inositol ⇌ H+ + Inositol 1-phosphate + 1,2-Diacyl-sn-glycerol  (cytosol)